EMBL GEMs Brevibacterium ravenspurgense 5401308 CCUG 53855: Fatty Acid Metabolism
Organism: Brevibacterium ravenspurgense 5401308 CCUG 53855
8 reactions and 5 genes.
The model file names no subsystems; reactions are grouped by the subsystem or pathway that their identifiers have in BiGG, VMH, KEGG or MetaCyc, so a group may be only a fragment of its pathway.

1. FAO10
   ATP + 9 Coenzyme A + 7 Flavin adenine dinucleotide oxidized + 8 H2O + 8 Nicotinamide adenine dinucleotide + Octadecenoate (n-C18:1) -> 9 Acetyl-CoA + AMP + 7 Flavin adenine dinucleotide reduced + 8 H+ + 8 Nicotinamide adenine dinucleotide - reduced + Diphosphate  (cytosol)
   Genes: WP_019174256.1 and WP_019174257.1 and WP_019174978.1 and WP_019175423.1

2. FAO11
   ATP + 8 Coenzyme A + 6 Flavin adenine dinucleotide oxidized + 7 H2O + Hexadecenoate (n-C16:1) + 7 Nicotinamide adenine dinucleotide -> 8 Acetyl-CoA + AMP + 6 Flavin adenine dinucleotide reduced + 7 H+ + 7 Nicotinamide adenine dinucleotide - reduced + Diphosphate  (cytosol)
   Genes: WP_019174256.1 and WP_019174257.1 and WP_019174978.1 and WP_019175423.1

3. Fatty acid synthase  n C140 (FAS140), EC 2.3.1.85
   Dodecanoate (n-C12:0) + 3 H+ + Malonyl-CoA + 2 Nicotinamide adenine dinucleotide phosphate - reduced -> CO2 + Coenzyme A + H2O + 2 Nicotinamide adenine dinucleotide phosphate + Tetradecanoate (n-C14:0)  (cytosol)
   Genes: WP_019175347.1

4. Fatty acid oxidation (tetradecanoate) (FAO1)
   ATP + 7 Coenzyme A + 6 Flavin adenine dinucleotide oxidized + 6 H2O + 6 Nicotinamide adenine dinucleotide + Tetradecanoate (n-C14:0) -> 7 Acetyl-CoA + AMP + 6 Flavin adenine dinucleotide reduced + 6 H+ + 6 Nicotinamide adenine dinucleotide - reduced + Diphosphate  (cytosol)
   Genes: WP_019174256.1 and WP_019174257.1 and WP_019174978.1 and WP_019175423.1

5. PLIPA1E160, EC 3.1.1.32
   H2O + Phosphatidylethanolamine (dihexadecanoyl, n-C16:0) -> 2-Acyl-sn-glycero-3-phosphoethanolamine (n-C16:0) + H+ + Hexadecanoate (n-C16:0)  (cytosol)

6. Fatty acid oxidation (n-C16:0) (FAO2)
   ATP + 8 Coenzyme A + 7 Flavin adenine dinucleotide oxidized + 7 H2O + Hexadecanoate (n-C16:0) + 7 Nicotinamide adenine dinucleotide -> 8 Acetyl-CoA + AMP + 7 Flavin adenine dinucleotide reduced + 7 H+ + 7 Nicotinamide adenine dinucleotide - reduced + Diphosphate  (cytosol)
   Genes: WP_019174256.1 and WP_019174257.1 and WP_019174978.1 and WP_019175423.1

7. PLIPA1E180, EC 3.1.1.32
   H2O + Phosphatidylethanolamine (dioctadecanoyl, n-C18:0) -> 2-Acyl-sn-glycero-3-phosphoethanolamine (n-C18:0) + H+ + Octadecanoate (n-C18:0)  (cytosol)

8. Fatty acid oxidation (octadecanoate) (FAO3)
   ATP + 9 Coenzyme A + 8 Flavin adenine dinucleotide oxidized + 8 H2O + 8 Nicotinamide adenine dinucleotide + Octadecanoate (n-C18:0) -> 9 Acetyl-CoA + AMP + 8 Flavin adenine dinucleotide reduced + 8 H+ + 8 Nicotinamide adenine dinucleotide - reduced + Diphosphate  (cytosol)
   Genes: WP_019174256.1 and WP_019174257.1 and WP_019174978.1 and WP_019175423.1

Genes: WP_019174256.1, WP_019174257.1, WP_019174978.1, WP_019175423.1, WP_019175347.1